# Streptomycin biosynthesis - Staphylococcus aureus CA-347 (MRSA)
KEGG pathway sauc00521
Organism: Staphylococcus aureus CA-347 (MRSA) (Prokaryotes > Bacteria > Bacilli > Staphylococcus)
Projected from a reference pathway through KEGG orthologs, so not all of it need apply to this organism.
Class: Metabolism > Biosynthesis of other secondary metabolites

Streptomycin is an aminocyclitol-aminoglycoside antibiotic produced by Streptomyces griseus. Streptomycin consists of aminocyclitol (streptidine), 6-deoxyhexose (streptose), and N-methyl-L-glucosamine moieties, which are formed by independent biosynthetic pathways. All of the moieties are derived from D-glucose. The streptidine moiety is synthesized via myo-inositol, which is then oxidized at C-1 and transaminated to give scyllo-inosamine. After phosphorylation, the compound is transamidinated by arginine. The same procedure is repeated at the C-3 position. The streptose moiety is made from D-glucose via a dTDP-glucose pathway. The exact biosynthetic route for the N-methyl-L-glucosamine moiety is unknown, though the biosynthetic gene cluster have been proposed.

## Reactions
* D-Glucose 1-phosphate <=> D-Glucose 6-phosphate (R08639, EC 5.4.2.2). Catalysed by phosphoglucomutase: pgcA (CA347_2571).
* D-Glucose => D-Glucose 6-phosphate. ATP + D-Glucose <=> ADP + D-Glucose 6-phosphate (R00299, EC 2.7.1.2). Catalysed by glucokinase: CA347_1544.
